One subsystem of 364317.0 (lanl/friendlyNets), a genome-scale metabolic model of Verminephrobacter eiseniae: 14 reactions and 12 genes.
The model file names no subsystems; reactions are grouped by the subsystem or pathway that their identifiers have in BiGG, VMH, KEGG or MetaCyc, so a group may be only a fragment of its pathway.

reaction | equation | compartment | EC | gene rule | PMID
chorismate:L-glutamine aminotransferase | L-Glutamine + Chorismate <-> L-Glutamate + ADC | cytosol | 2.6.1.85 | WP_265304204.1 or WP_265305950.1 | -
7,8-dihydropteroate:L-glutamate ligase (ADP-forming) | ATP + L-Glutamate + Dihydropteroate -> ADP + Phosphate + H+ + Dihydrofolate | cytosol | 6.3.2.12, 6.3.2.17 | WP_265304715.1 and WP_265304715.1 | -
Tetrahydrofolate:L-glutamate gamma-ligase (ADP-forming) | ATP + L-Glutamate + Tetrahydrofolate -> THF-L-glutamate + ADP + Phosphate + H+ | cytosol | 6.3.2.17 | WP_265304715.1 | -
4-amino-4-deoxychorismate pyruvate-lyase | ADC -> Pyruvate + H+ + ABEE | cytosol | 4.1.3.38 | WP_265304204.1 | -
2-amino-4-hydroxy-6-hydroxymethyl-7,8-dihydropteridine-diphosphate:4-aminobenzoate 2-amino-4-hydroxydihydropteridine-6-methenyltransferase | ABEE + 2-Amino-4-hydroxy-6-hydroxymethyl-7-8-dihydropteridinediphosphate -> PPi + H+ + Dihydropteroate | cytosol | 2.5.1.15 | WP_265305591.1 or WP_265306717.1 | -
2-amino-4-hydroxy-6-hydroxymethyl-7,8-dihydropteridine:4-aminobenzoate 2-amino-4-hydroxydihydropteridine-6-methenyltransferase | ABEE + 6-hydroxymethyl dihydropterin <-> H2O + Dihydropteroate | cytosol | 2.5.1.15 | WP_265305591.1 or WP_265306717.1 | -
GTP 8,9-hydrolase | H2O + GTP -> Formamidopyrimidine nucleoside triphosphate | cytosol | 3.5.4.16 | WP_041950601.1 | -
formamidopyrimidine nucleoside triphosphate amidohydrolase | Formamidopyrimidine nucleoside triphosphate + H2O <-> 2,5-Diaminopyrimidine nucleoside triphosphate + Formate + H+ | cytosol | 3.5.4.16 | WP_041950601.1 | -
2,5-Diaminopyrimidine nucleoside triphosphate mutase | 2,5-Diaminopyrimidine nucleoside triphosphate <-> 2,5-Diamino-6-(5'-triphosphoryl-3',4'-trihydroxy-2'-oxopentyl)- amino-4-oxopyrimidine | cytosol | 3.5.4.16 | WP_041950601.1 | -
2-Amino-4-hydroxy-6-(erythro-1,2,3-trihydroxypropyl) dihydropteridine triphosphate hydrolase | 2,5-Diamino-6-(5'-triphosphoryl-3',4'-trihydroxy-2'-oxopentyl)- amino-4-oxopyrimidine -> 7,8-Dihydroneopterin 3'-triphosphate + H2O | cytosol | 3.5.4.16 | WP_265305576.1 or WP_041950601.1 | -
2-Amino-4-hydroxy-6-(erythro-1,2,3-trihydroxypropyl) dihydropteridine triphosphate phosphohydrolase (alkaline optimum) | 3 H2O + 7,8-Dihydroneopterin 3'-triphosphate -> 3 Phosphate + 3 H+ + Dihydroneopterin | cytosol | 3.1.3.1 | WP_265304567.1 or WP_265659574.1 or WP_265659413.1 | -
2-amino-4-hydroxy-6-(D-erythro-1,2,3-trihydroxypropyl)-7,8-dihydropteridine glycolaldehyde-lyase | Dihydroneopterin <-> Glycolaldehyde + 6-hydroxymethyl dihydropterin | cytosol | 4.1.2.25 | WP_011809231.1 | -
ATP:2-amino-4-hydroxy-6-hydroxymethyl-7,8-dihydropteridine 6'-pyrophosphotransferase | ATP + 6-hydroxymethyl dihydropterin -> AMP + H+ + 2-Amino-4-hydroxy-6-hydroxymethyl-7-8-dihydropteridinediphosphate | cytosol | 2.7.6.3 | WP_265305591.1 | -
7-aminomethyl-7-carbaguanine:NADP+ oxidoreductase | Base Q + 2 NADP <-> 7-Cyano-7-deazaguanine + 2 NADPH + 3 H+ | cytosol | 1.7.1.13 | WP_265307125.1 | -

Subsystem: Folate biosynthesis